BiGGr 562_16323: Lipopolysaccharide Biosynthesis / Recycling
Organism: Escherichia coli (genome 562.16323)
22 reactions and 23 genes.
The model file names no subsystems; reactions are grouped by the subsystem or pathway that their identifiers have in BiGG, VMH, KEGG or MetaCyc, so a group may be only a fragment of its pathway.

1. Tetraacyldisaccharide 4'kinase, EC 2.7.1.130
   ATP(4-) + 2,3,2',3'-tetrakis(3-hydroxytetradecanoyl)-alpha-D-glucosaminyl-1,6-beta-D-glucosamine 1-phosphate(2-) → ADP(3-) + hydron + lipid IVA(4-)  (cytosol)
   Genes: BPCIENNM_03373

2. D-glycero-D-manno-hepose 1-phosphate adenyltransferase, EC 2.7.7.70
   ATP(4-) + D-glycero-beta-D-manno-heptose 1-phosphate(2-) + hydron → ADP-D-glycero-beta-D-manno-heptose(2-) + diphosphate(3-)  (cytosol)
   Genes: BPCIENNM_00851

3. ADP-D-glycero-D-manno-heptose epimerase, EC 5.1.3.20
   ADP-D-glycero-beta-D-manno-heptose(2-) → ADP-L-glycero-beta-D-manno-heptose(2-)  (cytosol)
   Genes: BPCIENNM_05029

4. heptosyltransferase I (LPS core synthesis), EC 2.4
   ADP-L-glycero-beta-D-manno-heptose(2-) + (Kdo)2-lipid A(6-) (E. coli) → ADP(3-) + hydron + heptosyl-(KDO)2-lipid A(6-)  (cytosol)
   Genes: BPCIENNM_05031

5. 3-deoxy-D-manno-octulosonic acid transferase, EC 2.4.99.12
   CMP-3-deoxy-beta-D-manno-octulosonate(2-) + lipid IVA(4-) → cytidine 5'-monophosphate(2-) + hydron + (KDO)-lipid IVA(5-)  (cytosol)
   Genes: BPCIENNM_00001

6. 3-deoxy-D-manno-octulosonic acid transferase, EC 2.4.99.13
   CMP-3-deoxy-beta-D-manno-octulosonate(2-) + (KDO)-lipid IVA(5-) → cytidine 5'-monophosphate(2-) + hydron + (KDO)2-lipid IVA(6-)  (cytosol)
   Genes: BPCIENNM_00001

7. sedoheptulose 7-phosphate isomerase, EC 5.3.1.28
   sedoheptulose 7-phosphate(2-) → D-glycero-D-manno-heptose 7-phosphate(2-)  (cytosol)
   Genes: BPCIENNM_04116

8. D-glycero-D-manno-heptose 7-phosphate kinase
   ATP(4-) + D-glycero-D-manno-heptose 7-phosphate(2-) → ADP(3-) + D-glycero-beta-D-manno-heptose 1,7-bisphosphate(4-) + hydron  (cytosol)
   Genes: BPCIENNM_00851

9. D-glycero-D-manno-heptose 1,7-bisphosphate phosphatase
   D-glycero-beta-D-manno-heptose 1,7-bisphosphate(4-) + H2O → D-glycero-beta-D-manno-heptose 1-phosphate(2-) + phosphate  (cytosol)
   Genes: BPCIENNM_04166

10. 3-deoxy -D-manno-octulosonic -acid 8-phosphate synthase, EC 2.5.1.55
   aldehydo-D-arabinose 5-phosphate(2-) + H2O + phosphonatoenolpyruvate → 3-deoxy-alpha-D-manno-2-octulosonate-8-phosphate(3-) + phosphate  (cytosol)
   Genes: BPCIENNM_03038

11. 3-deoxy-manno-octulosonate-8-phosphatase, EC 3.1.3.45
   H2O + 3-deoxy-alpha-D-manno-2-octulosonate-8-phosphate(3-) → 3-deoxy-alpha-D-manno-oct-2-ulosonate + phosphate  (cytosol)
   Genes: BPCIENNM_00659

12. 3-deoxy-manno-octulosonate cytidylyltransferase, EC 2.7.7.38
   CTP(4-) + 3-deoxy-alpha-D-manno-oct-2-ulosonate → CMP-3-deoxy-beta-D-manno-octulosonate(2-) + diphosphate(3-)  (cytosol)
   Genes: BPCIENNM_03370

13. UDP-3-O-acetylglucosamine deacetylase, EC 3.5.1.108
   H2O + UDP-3-O-[(3R)-3-hydroxytetradecanoyl]-N-acetylglucosamine(2-) → acetate + UDP-3-O-[(3R)-3-hydroxytetradecanoyl]-alpha-D-glucosamine(1-)  (cytosol)
   Genes: BPCIENNM_04269

14. lipid A transport via ABC system (periplasm)
   ATP(4-) [cytosol] + H2O [cytosol] + (Kdo)2-lipid A(6-) (E. coli) [cytosol] → ADP(3-) [cytosol] + hydron [cytosol] + (Kdo)2-lipid A(6-) (E. coli) [periplasm] + phosphate [cytosol]
   Genes: BPCIENNM_03374

15. lipid A transport via ABC system (periplasm to extracellular)
   ATP(4-) [cytosol] + H2O [cytosol] + (Kdo)2-lipid A(6-) (E. coli) [periplasm] → ADP(3-) [cytosol] + hydron [cytosol] + (Kdo)2-lipid A(6-) (E. coli) [extracellular space] + phosphate [cytosol]
   Genes: BPCIENNM_04545 and BPCIENNM_04546 and BPCIENNM_00658 and BPCIENNM_00656 and BPCIENNM_00657 and BPCIENNM_04308 and BPCIENNM_03691

16. enterobacterial common antigen transferase (flippase, cytoplasm to periplasm)
   alpha-D-FucNAc4-(1->4)-beta-D-ManNAcA-(1->4)-D-GlcNAc-undecaprenyl diphosphate(3-) [cytosol] → alpha-D-FucNAc4-(1->4)-beta-D-ManNAcA-(1->4)-D-GlcNAc-undecaprenyl diphosphate(3-) [periplasm]
   Genes: BPCIENNM_00159

17. UDP-glucuronate C-4'' decarboxylase, EC 1.1.1.305
   NAD(1-) + UDP-alpha-D-glucuronate(3-) → CO2 + NADH(2-) + UDP-beta-L-threo-pentopyranos-4-ulose(2-)  (cytosol)
   Genes: BPCIENNM_01745

18. UDP-4''-ketopentose:UDP-4-amino-4-deoxy-L-arabinose aminotransferase, EC 2.6.1.87
   L-glutamate(1-) + UDP-beta-L-threo-pentopyranos-4-ulose(2-) ⇌ 2-oxoglutarate(2-) + UDP-4-amino-4-deoxy-beta-L-arabinopyranose(1-)  (cytosol)
   Genes: BPCIENNM_02040

19. UDP-L-Ara4N formyltransferase, EC 2.1.2.13
   (6R)-10-formyltetrahydrofolate(2-) + UDP-4-amino-4-deoxy-beta-L-arabinopyranose(1-) → hydron + (6S)-5,6,7,8-tetrahydrofolate(2-) + UDP-4-deoxy-4-formamido-beta-L-arabinopyranose(2-)  (cytosol)
   Genes: BPCIENNM_01745

20. undecaprenyl phosphate transport (cytoplasm to periplasm)
   ditrans,polycis-undecaprenyl phosphate(2-) [periplasm] → ditrans,polycis-undecaprenyl phosphate(2-) [cytosol]

21. KDO(2)-lipid IV A transport via ABC system (periplasm to extracellular)
   ATP(4-) [cytosol] + H2O [cytosol] + (KDO)2-lipid IVA(6-) [periplasm] → ADP(3-) [cytosol] + hydron [cytosol] + (KDO)2-lipid IVA(6-) [extracellular space] + phosphate [cytosol]
   Genes: BPCIENNM_04545 and BPCIENNM_04546 and BPCIENNM_00658 and BPCIENNM_00656 and BPCIENNM_00657 and BPCIENNM_04308 and BPCIENNM_03691

22. 3-hydroxybenzoyl-CoA thioesterase
   3-hydroxybenzoyl-CoA(4-) + H2O → 3-hydroxybenzoic acid + coenzyme A(4-)  (cytosol)
   Genes: BPCIENNM_03735